One subsystem of MAG4 (Sahak212/metabolic_models), a genome-scale metabolic model of an organism or community that the file does not name: 3 reactions and 3 genes.

reaction | equation | compartment | EC | gene rule | PMID
myo-inositol-hexakisphosphate 4-phosphohydrolase | H2O + Phytate => Phosphate + H+ + Inositol 1,2,3,5,6-pentakisphosphate | cytosol | 3.1.3.62, 3.1.3.26 | contig_1_10037_8490 or contig_2_320461_319097 | -
myo-inositol-hexakisphosphate 4-phosphohydrolase | H2O + Phytate => Phosphate + 6 H+ + (1R,2R,3S,4R,5S,6S)-6-hydroxycyclohexane-1,2,3,4,5-pentayl pentakis(phosphate) | cytosol | 3.1.3.62, 3.1.3.26 | contig_1_10037_8490 or contig_2_320461_319097 | -
myo-Inositol Synthesis | H2O + D-glucose-6-phosphate => Phosphate + L-Inositol | cytosol | 5.5.1.4 | contig_4_303330_304409 | -

Subsystem: phytate degradation I